# Microbial metabolism in diverse environments - Amycolatopsis sp. CA-230715 (part 2 of 2)
KEGG pathway amyz01120
Organism: Amycolatopsis sp. CA-230715 (Prokaryotes > Bacteria > Actinomycetota > Amycolatopsis)
Projected from a reference pathway through KEGG orthologs, so not all of it need apply to this organism.
Only part of this genome's gene assignments is listed here.

Further reactions:
2-Oxoglutarate <=> Succinyl-CoA. 2-Oxoglutarate + CoA + NAD+ <=> Succinyl-CoA + CO2 + NADH + H+ (R08549, EC 1.2.1.105). Catalysed by dihydrolipoyl dehydrogenase: pdhD, lpdC; multifunctional 2-oxoglutarate metabolism enzyme: kgd (HUW46_05744).
L-Glutamate <=> 4-Aminobutanoate. L-Glutamate <=> 4-Aminobutanoate + CO2 (R00261, EC 4.1.1.15). Catalysed by glutamate decarboxylase: gadA (HUW46_04780).
4-Aminobutanoate <=> Succinate semialdehyde. 4-Aminobutanoate + 2-Oxoglutarate <=> Succinate semialdehyde + L-Glutamate (R01648, EC 2.6.1.19). Catalysed by 4-aminobutyrate aminotransferase: davT_1 (HUW46_00719), davT_2 (HUW46_05800); 4-aminobutyrate aminotransferase / (S)-3-amino-2-methylpropionate transaminase / 5-aminovalerate transaminase: gabT_1, gabT_2.
L-Glutamate <=> L-Glutamyl-tRNA(Glu). tRNA(Glu) + L-Glutamate + ATP <=> L-Glutamyl-tRNA(Glu) + Diphosphate + AMP (R05578, EC 6.1.1.17). Catalysed by glutamyl-tRNA synthetase: gltX (HUW46_01415).
L-Glutamyl-tRNA(Glu) <=> (S)-4-Amino-5-oxopentanoate. L-Glutamyl-tRNA(Glu) + NADPH + H+ <=> (S)-4-Amino-5-oxopentanoate + tRNA(Glu) + NADP+ (R04109, EC 1.2.1.70). Catalysed by glutamyl-tRNA reductase: hemA (HUW46_03307).
(S)-4-Amino-5-oxopentanoate <=> 5-Aminolevulinate. 5-Aminolevulinate <=> (S)-4-Amino-5-oxopentanoate (R02272, EC 5.4.3.8). Catalysed by glutamate-1-semialdehyde 2,1-aminomutase: hemL (HUW46_03296).
5-Aminolevulinate <=> Porphobilinogen. 2 5-Aminolevulinate <=> Porphobilinogen + 2 H2O (R00036, EC 4.2.1.24). Catalysed by porphobilinogen synthase: hemB (HUW46_03304).
Porphobilinogen <=> Hydroxymethylbilane. 4 Porphobilinogen + H2O <=> Hydroxymethylbilane + 4 Ammonia (R00084, EC 2.5.1.61). Catalysed by hydroxymethylbilane synthase: hemC (HUW46_03306).
Hydroxymethylbilane <=> Uroporphyrinogen III. Hydroxymethylbilane <=> Uroporphyrinogen III + H2O (R03165, EC 4.2.1.75). Catalysed by uroporphyrinogen III methyltransferase / synthase: cysG_1 (HUW46_03305).
Uroporphyrinogen III <=> Precorrin 2. 2 S-Adenosyl-L-methionine + Uroporphyrinogen III <=> 2 S-Adenosyl-L-homocysteine + Precorrin 2 (R03194, EC 2.1.1.107). Catalysed by uroporphyrin-III C-methyltransferase / precorrin-2 dehydrogenase / sirohydrochlorin ferrochelatase: cysG_2 (HUW46_08990); uroporphyrinogen III methyltransferase / synthase: cysG_1.
Precorrin 2 <=> Sirohydrochlorin. Precorrin 2 + NAD+ <=> Sirohydrochlorin + NADH + H+ (R03947, EC 1.3.1.76). Catalysed by uroporphyrin-III C-methyltransferase / precorrin-2 dehydrogenase / sirohydrochlorin ferrochelatase: cysG_2.
Isocitrate <=> Glyoxylate. Isocitrate <=> Succinate + Glyoxylate (R00479, EC 4.1.3.1). Catalysed by isocitrate/methylisocitrate lyase: icl1.
3-Phospho-D-glycerate <=> 3-Phosphonooxypyruvate. 3-Phospho-D-glycerate + NAD+ <=> 3-Phosphonooxypyruvate + NADH + H+ (R01513, EC 1.1.1.95). Catalysed by D-3-phosphoglycerate dehydrogenase / 2-oxoglutarate reductase: serA (HUW46_01420), pdxB (HUW46_04918).
D-Fructose 6-phosphate <=> D-Erythrose 4-phosphate. D-Fructose 6-phosphate + Orthophosphate <=> Acetyl phosphate + D-Erythrose 4-phosphate + H2O (R00761, EC 4.1.2.22). Catalysed by xylulose-5-phosphate/fructose-6-phosphate phosphoketolase: xpkA (HUW46_01384).
D-Fructose 6-phosphate <=> D-Fructose 1,6-bisphosphate. Diphosphate + D-Fructose 6-phosphate <=> Orthophosphate + D-Fructose 1,6-bisphosphate (R00764, EC 2.7.1.90). Catalysed by ATP-dependent phosphofructokinase / diphosphate-dependent phosphofructokinase: pfp.
D-Ribose 5-phosphate <=> 5-Phospho-alpha-D-ribose 1-diphosphate. ATP + D-Ribose 5-phosphate <=> AMP + 5-Phospho-alpha-D-ribose 1-diphosphate (R01049, EC 2.7.6.1). Catalysed by ribose-phosphate pyrophosphokinase: prs (HUW46_05409).
Hydrogen sulfide + O-Acetyl-L-serine <=> Acetate + L-Cysteine. O-Acetyl-L-serine + Hydrogen sulfide <=> L-Cysteine + Acetate (R00897, EC 2.5.1.47). Catalysed by cysteine synthase: sbnA_2 (HUW46_03283).
L-Serine <=> 5,10-Methylenetetrahydromethanopterin. L-Serine + 5,6,7,8-Tetrahydromethanopterin <=> 5,10-Methylenetetrahydromethanopterin + Glycine + H2O (R09099, EC 2.1.2.1). Catalysed by glycine hydroxymethyltransferase: glyA2, glyA.
2-Phospho-D-glycerate <=> 3-Phospho-D-glycerate (R01518, EC 5.4.2.11). Catalysed by 2,3-bisphosphoglycerate-dependent phosphoglycerate mutase: gpmA_1 (HUW46_03330).
alpha-D-Glucose 6-phosphate <=> beta-D-Fructose 6-phosphate (R02740, EC 5.3.1.9). Catalysed by glucose-6-phosphate isomerase: pgi; glucose/mannose-6-phosphate isomerase: HUW46_07958.
Homogentisate <=> 4-Maleylacetoacetate. Homogentisate + Oxygen <=> 4-Maleylacetoacetate (R02519, EC 1.13.11.5). Catalysed by homogentisate 1,2-dioxygenase: hmgA (HUW46_03691).
4-Hydroxybenzoate <=> Phenol. 4-Hydroxybenzoate <=> Phenol + CO2 (R01238, EC 4.1.1.61). Catalysed by flavin prenyltransferase: ecdB (HUW46_07497).
3,4-Dihydroxybenzoate <=> 3-Carboxy-cis,cis-muconate. 3,4-Dihydroxybenzoate + Oxygen <=> 3-Carboxy-cis,cis-muconate (R01631, EC 1.13.11.3). Catalysed by protocatechuate 3,4-dioxygenase, alpha subunit: pcaG (HUW46_01645); protocatechuate 3,4-dioxygenase, beta subunit: pcaH (HUW46_01646).
Formate <=> CO2. Formate + NAD+ <=> H+ + CO2 + NADH (R00519, EC 1.17.1.9). Catalysed by formate dehydrogenase major subunit: fdoG (HUW46_01185), fdhA (HUW46_01186); formate dehydrogenase iron-sulfur subunit: fdnH (HUW46_01184).
4-Hydroxybenzoate <=> 3,4-Dihydroxybenzoate. 4-Hydroxybenzoate + Oxygen + NADPH + H+ <=> 3,4-Dihydroxybenzoate + NADP+ + H2O (R01298, EC 1.14.13.2). Catalysed by p-hydroxybenzoate 3-monooxygenase: praI_1 (HUW46_04703), praI_2 (HUW46_08334), pobA (HUW46_08445).
Benzoyl-CoA <=> 2,3-Epoxy-2,3-dihydrobenzoyl-CoA. Benzoyl-CoA + NADPH + H+ + Oxygen <=> 2,3-Epoxy-2,3-dihydrobenzoyl-CoA + NADP+ + H2O (R09555, EC 1.14.13.208). Catalysed by benzoyl-CoA 2,3-epoxidase subunit B: boxB (HUW46_04987).
S-(Hydroxymethyl)glutathione <=> S-Formylglutathione. S-(Hydroxymethyl)glutathione + NAD+ <=> S-Formylglutathione + NADH + H+ (R06983, EC 1.1.1.284). Catalysed by S-(hydroxymethyl)glutathione dehydrogenase / alcohol dehydrogenase: adhD (HUW46_00942).
3-Hydroxybenzaldehyde <=> 3-Hydroxybenzoate. 3-Hydroxybenzaldehyde + NAD+ + H2O <=> 3-Hydroxybenzoate + NADH + H+ (R07667, EC 1.2.1.28). Catalysed by benzaldehyde dehydrogenase (NAD): xylC.
4-Hydroxybenzaldehyde <=> 4-Hydroxybenzoate. 4-Hydroxybenzaldehyde + NAD+ + H2O <=> 4-Hydroxybenzoate + NADH + H+ (R01293, EC 1.2.1.28). Catalysed by benzaldehyde dehydrogenase (NAD): xylC.
L-Aspartate 4-semialdehyde <=> (2S,4S)-4-Hydroxy-2,3,4,5-tetrahydrodipicolinate. L-Aspartate 4-semialdehyde + Pyruvate <=> (2S,4S)-4-Hydroxy-2,3,4,5-tetrahydrodipicolinate + H2O (R10147, EC 4.3.3.7). Catalysed by 4-hydroxy-tetrahydrodipicolinate synthase: dapA_1 (HUW46_00454), dapA_2 (HUW46_00805), dapA_3 (HUW46_01071), dapA_4 (HUW46_04356), dapA_5 (HUW46_04404), dapA_6 (HUW46_07694), dapA_7 (HUW46_08850).
Ectoine <=> 5-Hydroxyectoine. Ectoine + 2-Oxoglutarate + Oxygen <=> 5-Hydroxyectoine + Succinate + CO2 (R08050, EC 1.14.11.55). Catalysed by ectoine hydroxylase: ectD (HUW46_05000).
3-Hydroxypimeloyl-CoA <=> 3-Oxopimeloyl-CoA. 3-Hydroxypimeloyl-CoA + NAD+ <=> 3-Oxopimeloyl-CoA + NADH + H+ (R05305, EC 1.1.1.35). Catalysed by 3-hydroxyacyl-CoA dehydrogenase / enoyl-CoA hydratase / 3-hydroxybutyryl-CoA epimerase: fadJ_3.
3-Oxopimeloyl-CoA <=> Glutaryl-CoA. 3-Oxopimeloyl-CoA + CoA <=> Glutaryl-CoA + Acetyl-CoA (R05586, EC 2.3.1.16). Catalysed by acetyl-CoA acyltransferase: paaJ_1, fadA5_1, fadA5_2, fadA_1, pcaF.
Xanthine <=> Urate. Xanthine + NAD+ + H2O <=> Urate + NADH + H+ (R02103, EC 1.17.1.4). Catalysed by xanthine dehydrogenase YagR molybdenum-binding subunit: yagR (HUW46_01122); xanthine dehydrogenase YagS FAD-binding subunit: yagS (HUW46_01123).
Urate <=> 5-Hydroxyisourate. Urate + Oxygen + H2O <=> 5-Hydroxyisourate + Hydrogen peroxide (R02106, EC 1.7.3.3). Catalysed by urate oxidase: uox (HUW46_06349).
5-Hydroxyisourate <=> 5-Hydroxy-2-oxo-4-ureido-2,5-dihydro-1H-imidazole-5-carboxylate. 5-Hydroxyisourate + H2O <=> 5-Hydroxy-2-oxo-4-ureido-2,5-dihydro-1H-imidazole-5-carboxylate (R06601, EC 3.5.2.17). Catalysed by 5-hydroxyisourate hydrolase: hiuH (HUW46_06350).
(S)-Allantoin <=> Allantoate. (S)-Allantoin + H2O <=> Allantoate (R02425, EC 3.5.2.5). Catalysed by allantoinase: allB (HUW46_06356).
Allantoate <=> (S)-Ureidoglycolate + Urea. Allantoate + H2O <=> (S)-Ureidoglycolate + Urea (R02422, EC 3.5.3.4). Catalysed by allantoicase: alc (HUW46_06357).
Urea <=> HCO3- + Ammonia. Urea + 2 H2O <=> HCO3- + 2 Ammonia (R13420, EC 3.5.1.5). Catalysed by urease subunit alpha: ureC (HUW46_05167); urease subunit beta: ureB1 (HUW46_05166); urease subunit gamma: ureA1 (HUW46_05165).
Ammonia <=> L-Glutamine. ATP + L-Glutamate + Ammonia <=> ADP + Orthophosphate + L-Glutamine (R00253, EC 6.3.1.2). Catalysed by glutamine synthetase: HUW46_00212, ipuC (HUW46_01605), glnA_1 (HUW46_02456), glnA_2 (HUW46_02467).
(S)-Allantoin <=> (R)(-)-Allantoin (R03925, EC 5.1.99.3). Catalysed by allantoin racemase: hyuE (HUW46_00516).
1,3,7-Trimethyluric acid <=> 3,6,8-Trimethylallantoin. 1,3,7-Trimethyluric acid + Oxygen + 2 H2O <=> 3,6,8-Trimethylallantoin + CO2 + Hydrogen peroxide (R07981, EC 1.7.3.3). Catalysed by urate oxidase: uox.
Acrylic acid <=> Propenoyl-CoA. Acetyl-CoA + Acrylic acid <=> Acetate + Propenoyl-CoA (R05509, EC 2.8.3.12). Catalysed by glutaconate CoA-transferase, subunit A: catI (HUW46_01649); glutaconate CoA-transferase, subunit B: catJ (HUW46_01648).
Acrylic acid <=> Acrylamide. Acrylic acid + Ammonia <=> Acrylamide + H2O (R05551, EC 3.5.1.4). Catalysed by amidase: aam_1 (HUW46_02051), amiA2 (HUW46_03372), amiD_1 (HUW46_04686), amiB2 (HUW46_05526), gatA_1 (HUW46_06088), amiE (HUW46_07367), amdA (HUW46_08691).
3'-Phosphoadenylyl sulfate <=> Adenylyl sulfate. 3'-Phosphoadenylyl sulfate + H2O <=> Adenylyl sulfate + Orthophosphate (R00508, EC 3.1.3.7). Catalysed by 3'(2'), 5'-bisphosphate nucleotidase: cysQ (HUW46_08788).
O-Succinyl-L-homoserine + Hydrogen sulfide <=> L-Homocysteine + Succinate (R01288, EC 2.5.1.48). Catalysed by cystathionine gamma-synthase: metB_1 (HUW46_03796), metB_2 (HUW46_05544).
Anthranilate <=> Anthraniloyl-CoA. ATP + Anthranilate + CoA <=> AMP + Diphosphate + Anthraniloyl-CoA (R00982, EC 6.2.1.32). Catalysed by 2-aminobenzoate-CoA ligase: bclA_3 (HUW46_09424).
Anthraniloyl-CoA <=> 2-Amino-5-oxocyclohex-1-enecarbonyl-CoA. Anthraniloyl-CoA + Oxygen + 2 NADH + 2 H+ <=> 2-Amino-5-oxocyclohex-1-enecarbonyl-CoA + H2O + 2 NAD+ (R03998, EC 1.14.13.40). Catalysed by anthraniloyl-CoA monooxygenase: namA_1 (HUW46_01687).
Anthraniloyl-CoA <=> 2-Amino-5-oxocyclohex-1-enecarbonyl-CoA. Anthraniloyl-CoA + Oxygen + 2 NADPH + 2 H+ <=> 2-Amino-5-oxocyclohex-1-enecarbonyl-CoA + H2O + 2 NADP+ (R03999, EC 1.14.13.40). Catalysed by anthraniloyl-CoA monooxygenase: namA_1.
Parapyruvate <=> Pyruvate. Parapyruvate <=> 2 Pyruvate (R00008, EC 4.1.3.17). Catalysed by 4-hydroxy-4-methyl-2-oxoglutarate aldolase: proA_2 (HUW46_06466).
D-Glucose 1-phosphate <=> UDP-glucose. UTP + D-Glucose 1-phosphate <=> Diphosphate + UDP-glucose (R00289, EC 2.7.7.9). Catalysed by UTP--glucose-1-phosphate uridylyltransferase: gtaB (HUW46_05336).
UDP-glucose <=> UDP-glucuronate. UDP-glucose + H2O + 2 NAD+ <=> UDP-glucuronate + 2 NADH + 2 H+ (R00286, EC 1.1.1.22). Catalysed by UDPglucose 6-dehydrogenase: tuaD (HUW46_03751).
4-Carboxy-4-hydroxy-2-oxoadipate <=> Pyruvate + Oxaloacetate. 4-Carboxy-4-hydroxy-2-oxoadipate <=> Oxaloacetate + Pyruvate (R00350, EC 4.1.3.17). Catalysed by 4-hydroxy-4-methyl-2-oxoglutarate aldolase: proA_2.
O-Phospho-L-serine <=> L-Serine. O-Phospho-L-serine + H2O <=> L-Serine + Orthophosphate (R00582, EC 3.1.3.3). Catalysed by phosphoserine phosphatase: serB2 (HUW46_06019).
Ethanol <=> Acetaldehyde. Ethanol + NADP+ <=> Acetaldehyde + NADPH + H+ (R00746, EC 1.1.1.2). Catalysed by alcohol dehydrogenase (NADP+): adhA_2 (HUW46_05266).
Ethanol <=> Acetaldehyde. Ethanol + NAD+ <=> Acetaldehyde + NADH + H+ (R00754, EC 1.1.1.1). Catalysed by S-(hydroxymethyl)glutathione dehydrogenase / alcohol dehydrogenase: adhD; alcohol dehydrogenase, propanol-preferring: adhA_1 (HUW46_01352).
D-Fructose 1-phosphate <=> Glycerone phosphate. D-Fructose 1-phosphate <=> Glycerone phosphate + D-Glyceraldehyde (R02568, EC 4.1.2.13). Catalysed by fructose-bisphosphate aldolase, class II: fbaA, fba; fructose-bisphosphate aldolase, class I: fbaB.
alpha-D-Glucose <=> beta-D-Glucose (R01602, EC 5.1.3.3). Catalysed by aldose 1-epimerase: yihR_1 (HUW46_05179), yihR_2 (HUW46_06769).
D-Glucono-1,5-lactone <=> D-Gluconic acid. D-Glucono-1,5-lactone + H2O <=> D-Gluconic acid (R01519, EC 3.1.1.17). Catalysed by gluconolactonase: gnl (HUW46_00732).
beta-D-Glucose <=> beta-D-Glucose 6-phosphate. ATP + beta-D-Glucose <=> ADP + beta-D-Glucose 6-phosphate (R01600, EC 2.7.1.2). Catalysed by glucokinase: glkA_1 (HUW46_00922), glkA_2 (HUW46_01730), mak (HUW46_01813).
beta-D-Glucose <=> beta-D-Glucose 6-phosphate. Polyphosphate + beta-D-Glucose <=> Polyphosphate + beta-D-Glucose 6-phosphate (R02187, EC 2.7.1.63). Catalysed by polyphosphate glucokinase: ppgK (HUW46_07032).
alpha-D-Glucose <=> alpha-D-Glucose 6-phosphate. ATP + alpha-D-Glucose <=> ADP + alpha-D-Glucose 6-phosphate (R01786, EC 2.7.1.2). Catalysed by glucokinase: glkA_1, glkA_2, mak.
alpha-D-Glucose <=> alpha-D-Glucose 6-phosphate. Polyphosphate + alpha-D-Glucose <=> Polyphosphate + alpha-D-Glucose 6-phosphate (R02189, EC 2.7.1.63). Catalysed by polyphosphate glucokinase: ppgK.
Butanal <=> Butanoyl-CoA. Butanal + CoA + NAD+ <=> Butanoyl-CoA + NADH + H+ (R01172, EC 1.2.1.10). Catalysed by acetaldehyde dehydrogenase: mhpF.
Butanoyl-CoA <=> Crotonoyl-CoA. Butanoyl-CoA + FAD <=> FADH2 + Crotonoyl-CoA (R01175, EC 1.3.8.1). Catalysed by butyryl-CoA dehydrogenase: pigA_1 (HUW46_05893), mmgC_9 (HUW46_05900).
Butanoyl-CoA <=> Crotonoyl-CoA. Butanoyl-CoA + NADP+ <=> Crotonoyl-CoA + NADPH + H+ (R09738, EC 1.3.1.86). Catalysed by crotonyl-CoA reductase: ccr_3 (HUW46_05277), ccr_4 (HUW46_06157).
myo-Inositol <=> 2,4,6/3,5-Pentahydroxycyclohexanone. myo-Inositol + NAD+ <=> 2,4,6/3,5-Pentahydroxycyclohexanone + NADH + H+ (R01183, EC 1.1.1.18). Catalysed by myo-inositol 2-dehydrogenase / D-chiro-inositol 1-dehydrogenase: iolG_2 (HUW46_01608).
2,4,6/3,5-Pentahydroxycyclohexanone <=> 3D-3,5/4-Trihydroxycyclohexane-1,2-dione. 2,4,6/3,5-Pentahydroxycyclohexanone <=> 3D-3,5/4-Trihydroxycyclohexane-1,2-dione + H2O (R02782, EC 4.2.1.44). Catalysed by inosose dehydratase: iolE_1 (HUW46_01610).
2-Deoxy-5-keto-D-gluconic acid <=> 2-Deoxy-5-keto-D-gluconic acid 6-phosphate. 2-Deoxy-5-keto-D-gluconic acid + ATP <=> 2-Deoxy-5-keto-D-gluconic acid 6-phosphate + ADP (R05661, EC 2.7.1.92). Catalysed by 5-dehydro-2-deoxygluconokinase: iolC_1 (HUW46_01614).
Benzoyl phosphate <=> Benzoate. Benzoyl phosphate + H2O <=> Benzoate + Orthophosphate (R01421, EC 3.6.1.7). Catalysed by acylphosphatase: acyP (HUW46_06314).
Cholesterol <=> Cholest-4-en-3-one. Cholesterol + Oxygen <=> Cholest-4-en-3-one + Hydrogen peroxide (R01459, EC 1.1.3.6). Catalysed by cholesterol oxidase: choD_1 (HUW46_01773), choB (HUW46_02337), HUW46_02923, choD_2 (HUW46_02985), choA (HUW46_05716).
Pyridoxine <=> Pyridoxal. Pyridoxine + NADP+ <=> Pyridoxal + NADPH + H+ (R01708, EC 1.1.1.65). Catalysed by pyridoxine 4-dehydrogenase: pdxI_1 (HUW46_03328), pdxI_2 (HUW46_06365), pdxI_3 (HUW46_09043).
Pyridoxamine <=> Pyridoxal. Pyridoxamine + H2O + Oxygen <=> Pyridoxal + Ammonia + Hydrogen peroxide (R01710, EC 1.4.3.5). Catalysed by pyridoxamine 5'-phosphate oxidase: pdxH_1 (HUW46_03837), pdxH_2 (HUW46_05172).
Pyridoxine <=> Pyridoxal. Pyridoxine + Oxygen <=> Pyridoxal + Hydrogen peroxide (R01711, EC 1.4.3.5). Catalysed by pyridoxamine 5'-phosphate oxidase: pdxH_1, pdxH_2.
L-Homoserine <=> O-Phospho-L-homoserine. ATP + L-Homoserine <=> ADP + O-Phospho-L-homoserine (R01771, EC 2.7.1.39). Catalysed by homoserine kinase: thrB (HUW46_05946).
O-Phospho-L-homoserine <=> L-Threonine. O-Phospho-L-homoserine + H2O <=> L-Threonine + Orthophosphate (R01466, EC 4.2.3.1). Catalysed by threonine synthase: thrC_1 (HUW46_00775), thrC_2 (HUW46_05945).
L-Threonine <=> Glycine. L-Threonine <=> Glycine + Acetaldehyde (R00751, EC 4.1.2.48). Catalysed by threonine aldolase: ltaA (HUW46_04260).
L-Homoserine <=> L-Aspartate 4-semialdehyde. L-Homoserine + NAD+ <=> L-Aspartate 4-semialdehyde + NADH + H+ (R01773, EC 1.1.1.3). Catalysed by homoserine dehydrogenase: hom (HUW46_05944).
L-Homoserine <=> L-Aspartate 4-semialdehyde. L-Homoserine + NADP+ <=> L-Aspartate 4-semialdehyde + NADPH + H+ (R01775, EC 1.1.1.3). Catalysed by homoserine dehydrogenase: hom.
L-Homoserine <=> O-Succinyl-L-homoserine. Succinyl-CoA + L-Homoserine <=> CoA + O-Succinyl-L-homoserine (R01777, EC 2.3.1.46). Catalysed by homoserine O-acetyltransferase/O-succinyltransferase: metXA (HUW46_05762).
Androstenedione <=> Androsta-1,4-diene-3,17-dione. Androstenedione + Acceptor <=> Androsta-1,4-diene-3,17-dione + Reduced acceptor (R09884, EC 1.3.99.4). Catalysed by 3-oxosteroid 1-dehydrogenase: kstD (HUW46_00284).
Androsta-1,4-diene-3,17-dione <=> 9alpha-Hydroxyandrosta-1,4-diene-3,17-dione. Androsta-1,4-diene-3,17-dione + 2 Reduced ferredoxin + 2 H+ + Oxygen <=> 9alpha-Hydroxyandrosta-1,4-diene-3,17-dione + 2 Oxidized ferredoxin + H2O (R09860, EC 1.14.15.30). Catalysed by 3-ketosteroid 9alpha-monooxygenase subunit A: kshA (HUW46_00285); 3-ketosteroid 9alpha-monooxygenase subunit B: kshB_1 (HUW46_00287).
3,4-Dihydroxy-9,10-secoandrosta-1,3,5(10)-triene-9,17-dione <=> 3-Hydroxy-5,9,17-trioxo-4,5:9,10-disecoandrosta-1(10),2-dien-4-oate. 3,4-Dihydroxy-9,10-secoandrosta-1,3,5(10)-triene-9,17-dione + Oxygen <=> 3-Hydroxy-5,9,17-trioxo-4,5:9,10-disecoandrosta-1(10),2-dien-4-oate (R04597, EC 1.13.11.25). Catalysed by 3,4-dihydroxy-9,10-secoandrosta-1,3,5(10)-triene-9,17-dione 4,5-dioxygenase: hsaC (HUW46_00280).
Links 3-Hydroxy-5,9,17-trioxo-4,5:9,10-disecoandrosta-1(10),2-dien-4-oate and 3-[(3aS,4S,7aS)-7a-Methyl-1,5-dioxo-octahydro-1H-inden-4-yl]propanoate. 3-Hydroxy-5,9,17-trioxo-4,5:9,10-disecoandrosta-1(10),2-dien-4-oate + H2O <=> 3-[(3aS,4S,7aS)-7a-Methyl-1,5-dioxo-octahydro-1H-inden-4-yl]propanoate + (2Z,4Z)-2-Hydroxyhexa-2,4-dienoate (R09883, EC 3.7.1.17). Catalysed by 4,5:9,10-diseco-3-hydroxy-5,9,17-trioxoandrosta-1(10),2-diene-4-oate hydrolase: hsaD_1 (HUW46_00281).
3-[(3aS,4S,7aS)-7a-Methyl-1,5-dioxo-octahydro-1H-inden-4-yl]propanoyl-CoA <=> 3-[(3aS,4S,5R,7aS)-5-Hydroxy-7a-methyl-1-oxooctahydro-1H-inden-4-yl]propanoyl-CoA (R13475, EC 1.1.-.-). Catalysed by hydroxylacyl dehydrogenase: fabG2_2 (HUW46_00322).
L-Rhamnose <=> L-Rhamnulose (R02437, EC 5.3.1.14). Catalysed by L-rhamnose isomerase / sugar isomerase: xylA (HUW46_08200).
L-Rhamnulose <=> L-Rhamnulose 1-phosphate. ATP + L-Rhamnulose <=> ADP + L-Rhamnulose 1-phosphate (R03014, EC 2.7.1.5). Catalysed by rhamnulokinase: rhaB (HUW46_07071).
(S)-Lactate <=> Pyruvate. (S)-Lactate + NAD+ <=> Pyruvate + NADH + H+ (R00703, EC 1.1.1.27). Catalysed by L-lactate dehydrogenase: ldh2 (HUW46_01375).
epsilon-Caprolactone <=> 6-Hydroxyhexanoic acid. epsilon-Caprolactone + H2O <=> 6-Hydroxyhexanoic acid (R03751, EC 3.1.1.17). Catalysed by gluconolactonase: gnl.
N-Succinyl-LL-2,6-diaminoheptanedioate <=> LL-2,6-Diaminoheptanedioate. N-Succinyl-LL-2,6-diaminoheptanedioate + H2O <=> Succinate + LL-2,6-Diaminoheptanedioate (R02734, EC 3.5.1.18). Catalysed by succinyl-diaminopimelate desuccinylase: dapE_1 (HUW46_02645).
LL-2,6-Diaminoheptanedioate <=> meso-2,6-Diaminoheptanedioate (R02735, EC 5.1.1.7). Catalysed by diaminopimelate epimerase: dapF_1 (HUW46_00991), dapF_2 (HUW46_02289), dapF_3 (HUW46_07419).
meso-2,6-Diaminoheptanedioate <=> L-Lysine. meso-2,6-Diaminoheptanedioate <=> L-Lysine + CO2 (R00451, EC 4.1.1.20). Catalysed by diaminopimelate decarboxylase: btrK (HUW46_02176), lysA_2 (HUW46_04355), lysA_3 (HUW46_05943).
L-Fucose <=> L-Fuculose (R03163, EC 5.3.1.25, 5.3.1.3). Catalysed by L-fucose/D-arabinose isomerase: fucI (HUW46_00612).
L-Fuculose 1-phosphate <=> (S)-Lactaldehyde + Glycerone phosphate. L-Fuculose 1-phosphate <=> Glycerone phosphate + (S)-Lactaldehyde (R02262, EC 4.1.2.17). Catalysed by L-fuculose-phosphate aldolase: fucA_1 (HUW46_00175), fucA_2 (HUW46_04920).
D-Allose 6-phosphate <=> D-Allulose 6-phosphate (R09030, EC 5.3.1.6). Catalysed by ribose 5-phosphate isomerase B: derI1, rpiB.
3-Hydroxy-3-(4-methylpent-3-en-1-yl)glutaryl-CoA <=> 7-Methyl-3-oxo-6-octenoyl-CoA. 3-Hydroxy-3-(4-methylpent-3-en-1-yl)glutaryl-CoA <=> 7-Methyl-3-oxo-6-octenoyl-CoA + Acetate (R08090, EC 4.1.3.4). Catalysed by hydroxymethylglutaryl-CoA lyase: yngG_1 (HUW46_02720), yngG_2 (HUW46_09497).
7-Methyl-3-oxo-6-octenoyl-CoA <=> 5-Methylhex-4-enoyl-CoA + Acetyl-CoA. 7-Methyl-3-oxo-6-octenoyl-CoA + CoA <=> 5-Methylhex-4-enoyl-CoA + Acetyl-CoA (R08091, EC 2.3.1.16). Catalysed by acetyl-CoA acyltransferase: paaJ_1, fadA5_1, fadA5_2, fadA_1, pcaF.
(2E)-5-Methylhexa-2,4-dienoyl-CoA <=> 3-Hydroxy-5-methylhex-4-enoyl-CoA. (2E)-5-Methylhexa-2,4-dienoyl-CoA + H2O <=> 3-Hydroxy-5-methylhex-4-enoyl-CoA (R08093, EC 4.2.1.17). Catalysed by enoyl-CoA hydratase: HUW46_06643; 3-hydroxyacyl-CoA dehydrogenase / enoyl-CoA hydratase / 3-hydroxybutyryl-CoA epimerase: fadJ_3.
3-Hydroxy-5-methylhex-4-enoyl-CoA <=> 5-Methyl-3-oxo-4-hexenoyl-CoA. 3-Hydroxy-5-methylhex-4-enoyl-CoA + NAD+ <=> 5-Methyl-3-oxo-4-hexenoyl-CoA + NADH + H+ (R08094, EC 1.1.1.35). Catalysed by 3-hydroxyacyl-CoA dehydrogenase / enoyl-CoA hydratase / 3-hydroxybutyryl-CoA epimerase: fadJ_3.
5-Methyl-3-oxo-4-hexenoyl-CoA <=> 3-Methylcrotonyl-CoA. 5-Methyl-3-oxo-4-hexenoyl-CoA + CoA <=> 3-Methylcrotonyl-CoA + Acetyl-CoA (R08095, EC 2.3.1.16). Catalysed by acetyl-CoA acyltransferase: paaJ_1, fadA5_1, fadA5_2, fadA_1, pcaF.
4-Hydroxyphenylglyoxylate <=> 4-Hydroxybenzaldehyde. 4-Hydroxyphenylglyoxylate <=> 4-Hydroxybenzaldehyde + CO2 (R02672, EC 4.1.1.7). Catalysed by benzoylformate decarboxylase: mdlC (HUW46_06342).
O-Phospho-L-serine <=> 3-Phosphonooxypyruvate. O-Phospho-L-serine + 2-Oxoglutarate <=> 3-Phosphonooxypyruvate + L-Glutamate (R04173, EC 2.6.1.52). Catalysed by phosphoserine aminotransferase: serC (HUW46_05148).
2,3,4,5-Tetrahydrodipicolinate <=> (2S,4S)-4-Hydroxy-2,3,4,5-tetrahydrodipicolinate. 2,3,4,5-Tetrahydrodipicolinate + NAD+ + H2O <=> (2S,4S)-4-Hydroxy-2,3,4,5-tetrahydrodipicolinate + NADH + H+ (R04198, EC 1.17.1.8). Catalysed by 4-hydroxy-tetrahydrodipicolinate reductase: dapB_1 (HUW46_00171), dapB_2 (HUW46_00473).
2,3,4,5-Tetrahydrodipicolinate <=> (2S,4S)-4-Hydroxy-2,3,4,5-tetrahydrodipicolinate. 2,3,4,5-Tetrahydrodipicolinate + NADP+ + H2O <=> (2S,4S)-4-Hydroxy-2,3,4,5-tetrahydrodipicolinate + NADPH + H+ (R04199, EC 1.17.1.8). Catalysed by 4-hydroxy-tetrahydrodipicolinate reductase: dapB_1, dapB_2.
2,3,4,5-Tetrahydrodipicolinate <=> N-Succinyl-2-L-amino-6-oxoheptanedioate. Succinyl-CoA + 2,3,4,5-Tetrahydrodipicolinate + H2O <=> CoA + N-Succinyl-2-L-amino-6-oxoheptanedioate (R04365, EC 2.3.1.117). Catalysed by 2,3,4,5-tetrahydropyridine-2,6-dicarboxylate N-succinyltransferase: dapD (HUW46_02647).
N-Succinyl-LL-2,6-diaminoheptanedioate <=> N-Succinyl-2-L-amino-6-oxoheptanedioate. N-Succinyl-LL-2,6-diaminoheptanedioate + 2-Oxoglutarate <=> N-Succinyl-2-L-amino-6-oxoheptanedioate + L-Glutamate (R04475, EC 2.6.1.17). Catalysed by acetylornithine/N-succinyldiaminopimelate aminotransferase: argD (HUW46_00536); N-succinyldiaminopimelate aminotransferase: dapC (HUW46_03364).
1,2-Dichloroethane <=> 2-Chloroethanol. 1,2-Dichloroethane + H2O <=> 2-Chloroethanol + Hydrochloric acid (R05284, EC 3.8.1.5). Catalysed by haloalkane dehalogenase: dhmA_1 (HUW46_03662), dhmA2_2 (HUW46_06847).
Chloroacetaldehyde <=> Chloroacetic acid. Chloroacetaldehyde + NAD+ + H2O <=> Chloroacetic acid + NADH + H+ (R05286, EC 1.2.1.3). Catalysed by aldehyde dehydrogenase (NAD+): puuC_1, aldA, betB_3.
Chloroacetic acid <=> Glycolate. Chloroacetic acid + H2O <=> Glycolate + Hydrochloric acid (R05287, EC 3.8.1.2, 3.8.1.3). Catalysed by 2-haloacid dehalogenase: hadL (HUW46_01181); haloacetate dehalogenase: dehH1 (HUW46_06721).
trans-1,3-Dichloropropene <=> trans-3-Chloro-2-propene-1-ol. trans-1,3-Dichloropropene + H2O <=> trans-3-Chloro-2-propene-1-ol + Hydrochloric acid (R05367, EC 3.8.1.5). Catalysed by haloalkane dehalogenase: dhmA_1, dhmA2_2.
trans-3-Chloro-2-propene-1-ol <=> trans-3-Chloroallyl aldehyde. trans-3-Chloro-2-propene-1-ol + NAD+ <=> trans-3-Chloroallyl aldehyde + NADH + H+ (R05233, EC 1.1.1.1). Catalysed by S-(hydroxymethyl)glutathione dehydrogenase / alcohol dehydrogenase: adhD; alcohol dehydrogenase, propanol-preferring: adhA_1.
trans-3-Chloroallyl aldehyde <=> trans-3-Chloroacrylic acid. trans-3-Chloroallyl aldehyde + H2O <=> trans-3-Chloroacrylic acid + 2 H+ (R05237, EC 1.2.1.3). Catalysed by aldehyde dehydrogenase (NAD+): puuC_1, aldA, betB_3.
cis-1,3-Dichloropropene <=> cis-3-Chloro-2-propene-1-ol. cis-1,3-Dichloropropene + H2O <=> cis-3-Chloro-2-propene-1-ol + Hydrochloric acid (R05368, EC 3.8.1.5). Catalysed by haloalkane dehalogenase: dhmA_1, dhmA2_2.
cis-3-Chloro-2-propene-1-ol <=> cis-3-Chloroallyl aldehyde. cis-3-Chloro-2-propene-1-ol + NAD+ <=> cis-3-Chloroallyl aldehyde + NADH + H+ (R05234, EC 1.1.1.1). Catalysed by S-(hydroxymethyl)glutathione dehydrogenase / alcohol dehydrogenase: adhD; alcohol dehydrogenase, propanol-preferring: adhA_1.
cis-3-Chloroallyl aldehyde <=> cis-3-Chloroacrylic acid. cis-3-Chloroallyl aldehyde + H2O <=> cis-3-Chloroacrylic acid + 2 H+ (R05238, EC 1.2.1.3). Catalysed by aldehyde dehydrogenase (NAD+): puuC_1, aldA, betB_3.
1,3,4,6-Tetrachloro-1,4-cyclohexadiene <=> 2,4,5-Trichloro-2,5-cyclohexadiene-1-ol. 1,3,4,6-Tetrachloro-1,4-cyclohexadiene + H2O <=> 2,4,5-Trichloro-2,5-cyclohexadiene-1-ol + Hydrochloric acid (R05369, EC 3.8.1.5). Catalysed by haloalkane dehalogenase: dhmA_1, dhmA2_2.
2,4,5-Trichloro-2,5-cyclohexadiene-1-ol <=> 2,5-Dichloro-2,5-cyclohexadiene-1,4-diol. 2,4,5-Trichloro-2,5-cyclohexadiene-1-ol + H2O <=> 2,5-Dichloro-2,5-cyclohexadiene-1,4-diol + Hydrochloric acid (R05370, EC 3.8.1.5). Catalysed by haloalkane dehalogenase: dhmA_1, dhmA2_2.
Benzoylacetyl-CoA <=> Benzoyl-CoA. Benzoylacetyl-CoA + CoA <=> Benzoyl-CoA + Acetyl-CoA (R05506, EC 2.3.1.16). Catalysed by acetyl-CoA acyltransferase: paaJ_1, fadA5_1, fadA5_2, fadA_1, pcaF.
3-(3-Hydroxyphenyl)propanoic acid <=> 3-(2,3-Dihydroxyphenyl)propanoate. 3-(3-Hydroxyphenyl)propanoic acid + Oxygen + NADH + H+ <=> 3-(2,3-Dihydroxyphenyl)propanoate + H2O + NAD+ (R06786, EC 1.14.13.127). Catalysed by 3-(3-hydroxy-phenyl)propionate hydroxylase: mhpA_1, mhpA_3.
Phenylpropanoate <=> cis-3-(Carboxy-ethyl)-3,5-cyclo-hexadiene-1,2-diol. Phenylpropanoate + Oxygen + NADH + H+ <=> cis-3-(Carboxy-ethyl)-3,5-cyclo-hexadiene-1,2-diol + NAD+ (R06782, EC 1.14.12.19). Catalysed by 3-phenylpropionate/trans-cinnamate dioxygenase ferredoxin reductase component: thcD_2, alkT; 3-phenylpropionate/trans-cinnamate dioxygenase ferredoxin component: hcaC.
(R)-Limonene <=> Limonene-1,2-epoxide. (R)-Limonene + NADH + Oxygen + H+ <=> Limonene-1,2-epoxide + NAD+ + H2O (R06398, EC 1.14.13.107). Catalysed by limonene 1,2-monooxygenase: limB (HUW46_00169).
Limonene-1,2-epoxide <=> Limonene-1,2-diol. Limonene-1,2-epoxide + H2O <=> Limonene-1,2-diol (R05784, EC 3.3.2.8). Catalysed by limonene-1,2-epoxide hydrolase: ephG (HUW46_06605).
1-Hydroxymethylnaphthalene <=> 1-Naphthaldehyde. 1-Hydroxymethylnaphthalene + NAD+ <=> 1-Naphthaldehyde + NADH + H+ (R06917, EC 1.1.1.1). Catalysed by S-(hydroxymethyl)glutathione dehydrogenase / alcohol dehydrogenase: adhD; alcohol dehydrogenase, propanol-preferring: adhA_1.
(2-Naphthyl)methanol <=> 2-Naphthaldehyde. (2-Naphthyl)methanol + NAD+ <=> 2-Naphthaldehyde + NADH + H+ (R06927, EC 1.1.1.1). Catalysed by S-(hydroxymethyl)glutathione dehydrogenase / alcohol dehydrogenase: adhD; alcohol dehydrogenase, propanol-preferring: adhA_1.
2-Phenylacetamide <=> Phenylacetic acid. 2-Phenylacetamide + H2O <=> Phenylacetic acid + Ammonia (R02540, EC 3.5.1.4). Catalysed by amidase: aam_1, amiA2, amiD_1, amiB2, gatA_1, amiE, amdA.
alpha-Oxo-benzeneacetic acid <=> Benzaldehyde. alpha-Oxo-benzeneacetic acid <=> Benzaldehyde + CO2 (R01764, EC 4.1.1.7). Catalysed by benzoylformate decarboxylase: mdlC.
beta-1,2,3,4,5,6-Hexachlorocyclohexane <=> beta-2,3,4,5,6-Pentachlorocyclohexanol. beta-1,2,3,4,5,6-Hexachlorocyclohexane + H2O <=> beta-2,3,4,5,6-Pentachlorocyclohexanol + Hydrochloric acid (R07669, EC 3.8.1.5). Catalysed by haloalkane dehalogenase: dhmA_1, dhmA2_2.
beta-2,3,4,5,6-Pentachlorocyclohexanol <=> beta-2,3,5,6-Tetrachloro-1,4-cyclohexanediol. beta-2,3,4,5,6-Pentachlorocyclohexanol + H2O <=> beta-2,3,5,6-Tetrachloro-1,4-cyclohexanediol + Hydrochloric acid (R07670, EC 3.8.1.5). Catalysed by haloalkane dehalogenase: dhmA_1, dhmA2_2.
Thiobenzamide <=> Thiobenzamide S-oxide. Thiobenzamide + Oxygen + NADPH + H+ <=> Thiobenzamide S-oxide + NADP+ + H2O (R07836, EC 1.14.13.-). Catalysed by monooxygenase: ethA (HUW46_05656).
Thiobenzamide S-oxide <=> Thiobenzamide S,S-dioxide. Thiobenzamide S-oxide + NADPH + H+ + Oxygen <=> Thiobenzamide S,S-dioxide + NADP+ + H2O (R07837, EC 1.14.13.-). Catalysed by monooxygenase: ethA.
Benzamide <=> Benzoate. Benzamide + H2O <=> Benzoate + Ammonia (R05590, EC 3.5.1.4). Catalysed by amidase: aam_1, amiA2, amiD_1, amiB2, gatA_1, amiE, amdA.
2,4-Diamino-6-nitrotoluene <=> 2,4-Diamino-6-hydroxylaminotoluene (R08034, EC 1.2.7.1). Catalysed by pyruvate ferredoxin oxidoreductase alpha subunit: porA; pyruvate ferredoxin oxidoreductase beta subunit: porB; 2-oxoisovalerate/pyruvate ferredoxin oxidoreductase gamma subunit: porC.
Links (R)-(+)-Citronellal and Citronellate. (R)-(+)-Citronellal + NAD+ + H2O <=> Citronellate + NADH + H+ (R08087, EC 1.2.1.-). Catalysed by citronellol/citronellal dehydrogenase: hcaB_10 (HUW46_07914).
Links (S)-(-)-Citronellal and Citronellate. (S)-(-)-Citronellal + NAD+ + H2O <=> Citronellate + NADH + H+ (R08096, EC 1.2.1.-). Catalysed by citronellol/citronellal dehydrogenase: hcaB_10.
L-Fucose <=> L-Fucono-1,5-lactone. L-Fucose + NAD+ <=> L-Fucono-1,5-lactone + NADH + H+ (R08926, EC 1.1.1.122). Catalysed by D-threo-aldose 1-dehydrogenase: fdh (HUW46_01660).
(S)-Limonene <=> (4S)-Limonene-1,2-epoxide. (S)-Limonene + NADH + H+ + Oxygen <=> (4S)-Limonene-1,2-epoxide + NAD+ + H2O (R09385, EC 1.14.13.107). Catalysed by limonene 1,2-monooxygenase: limB.
(4S)-Limonene-1,2-epoxide <=> (1R,2R,4S)-Limonene-1,2-diol. (4S)-Limonene-1,2-epoxide + H2O <=> (1R,2R,4S)-Limonene-1,2-diol (R09387, EC 3.3.2.8). Catalysed by limonene-1,2-epoxide hydrolase: ephG.
(S)-Limonene <=> (4S)-Limonene-1,2-epoxide. (S)-Limonene + NADPH + Oxygen + H+ <=> (4S)-Limonene-1,2-epoxide + NADP+ + H2O (R09389, EC 1.14.13.107). Catalysed by limonene 1,2-monooxygenase: limB.
(R)-Limonene <=> Limonene-1,2-epoxide. (R)-Limonene + NADPH + Oxygen + H+ <=> Limonene-1,2-epoxide + NADP+ + H2O (R09393, EC 1.14.13.107). Catalysed by limonene 1,2-monooxygenase: limB.
1D-chiro-Inositol <=> 1-Keto-D-chiro-inositol. 1D-chiro-Inositol + NAD+ <=> 1-Keto-D-chiro-inositol + NADH + H+ (R09951, EC 1.1.1.369). Catalysed by myo-inositol 2-dehydrogenase / D-chiro-inositol 1-dehydrogenase: iolG_2.
Links beta-Citronellol and (R)-(+)-Citronellal. beta-Citronellol + NAD+ <=> (R)-(+)-Citronellal + NADH + H+ (R10125, EC 1.1.1.-). Catalysed by citronellol/citronellal dehydrogenase: hcaB_10.
Links (-)-Citronellol and (S)-(-)-Citronellal. (-)-Citronellol + NAD+ <=> (S)-(-)-Citronellal + NADH + H+ (R10126, EC 1.1.1.-). Catalysed by citronellol/citronellal dehydrogenase: hcaB_10.
Methanesulfonic acid <=> Sulfite. Methanesulfonic acid + Reduced FMN + Oxygen <=> FMN + Sulfite + H2O + Formaldehyde (R10206, EC 1.14.14.34, 1.14.14.5). Catalysed by alkanesulfonate monooxygenase: ssuD_7 (HUW46_05443), msuD (HUW46_08240), ssuD_11 (HUW46_09027).
3,24-Dioxocholest-4-en-26-oyl-CoA <=> 3-Oxochol-4-en-24-oyl-CoA. 3,24-Dioxocholest-4-en-26-oyl-CoA + CoA <=> 3-Oxochol-4-en-24-oyl-CoA + Propanoyl-CoA (R13467, EC 2.3.1.16). Catalysed by acetyl-CoA acyltransferase: paaJ_1, fadA5_1, fadA5_2, fadA_1, pcaF.
3,22-Dioxochol-4-en-24-oyl-CoA <=> 3-Oxopregnene-20-carboxyl-CoA. 3,22-Dioxochol-4-en-24-oyl-CoA + CoA <=> 3-Oxopregnene-20-carboxyl-CoA + Acetyl-CoA (R13471, EC 2.3.1.16). Catalysed by acetyl-CoA acyltransferase: paaJ_1, fadA5_1, fadA5_2, fadA_1, pcaF.
3-[(3aS,4S,5R,7aS)-5-Hydroxy-7a-methyl-1-oxooctahydro-1H-inden-4-yl]-3-oxopropanoyl-CoA <=> (3aS,4S,5R,7aS)-5-Hydroxy-7a-methyl-1-oxooctahydro-1H-indene-4-carboxyl-CoA + Acetyl-CoA. 3-[(3aS,4S,5R,7aS)-5-Hydroxy-7a-methyl-1-oxooctahydro-1H-inden-4-yl]-3-oxopropanoyl-CoA + CoA <=> (3aS,4S,5R,7aS)-5-Hydroxy-7a-methyl-1-oxooctahydro-1H-indene-4-carboxyl-CoA + Acetyl-CoA (R13479, EC 2.3.1.16). Catalysed by acetyl-CoA acyltransferase: paaJ_1, fadA5_1, fadA5_2, fadA_1, pcaF.
(3aS,4S,5R,7aS)-5-Hydroxy-7a-methyl-1-oxooctahydro-1H-indene-4-carboxyl-CoA <=> (7aS)-7a-Methyl-1,5-dioxo-2,3,5,6,7,7a-hexahydro-1H-indene-4-carboxyl-CoA (R13480). Catalysed by hydroxylacyl dehydrogenase: fabG2_2.
9-Carboxy-6-methyl-3,7-dioxononanoyl-CoA <=> 7-Carboxy-4-methyl-5-oxoheptanoyl-CoA. 9-Carboxy-6-methyl-3,7-dioxononanoyl-CoA + CoA <=> 7-Carboxy-4-methyl-5-oxoheptanoyl-CoA + Acetyl-CoA (R13483, EC 2.3.1.16). Catalysed by acetyl-CoA acyltransferase: paaJ_1, fadA5_1, fadA5_2, fadA_1, pcaF.

Other genes on the map:
smtB_3 (HUW46_00900): alpha-methylacyl-CoA racemase [K01796; EC 5.1.99.4]
ssuD_5 (HUW46_02507): dimethylsulfone monooxygenase [K17228; EC 1.14.14.35]

Modules complete in this genome:
Ectoine biosynthesis, aspartate => ectoine (M00033)
Pentose phosphate pathway, non-oxidative phase, fructose-6P => ribose-5P (M00007)
Entner-Doudoroff pathway, glucose-6P => glyceraldehyde-3P + pyruvate (M00008)
Assimilatory sulfate reduction, sulfate => H2S (M00176)
Dissimilatory nitrate reduction, nitrate => ammonia (M00530)
Methylcitrate cycle (M00982)
